m9-EX_glc_e:2.48-EX_glcn_e:2.48-EX_fru_e:0.44Context_Model (extrevaro/e-merlin), a genome-scale metabolic model of Pseudomonas putida KT2440: subsystems with one or two reactions
The model file names no subsystems; reactions are grouped by the subsystem or pathway that their identifiers have in BiGG, VMH, KEGG or MetaCyc, so a group may be only a fragment of its pathway.

Alternate Carbon and Nitrogen source, Hydroxy proline metabolism
- 1 pyrroline 4 hydroxy 2 carboxylate + H2O + H+ → 2 5 Dioxopentanoate C5H5O4 + Ammonium in the cytosol. 1 Pyrroline 4 hydroxy 2 carboxylate aminohydrolase  decyclizing, encoded by PP_1257.
- Trans 4 Hydroxy L proline C5H9NO3 ⇌ Cis 4 Hydroxy D proline in the cytosol. 4 hydroxyproline epimerase, encoded by PP_1258.

Glycolysis
- 2-Dehydro-D-gluconate + ATP C10H12N5O13P3 + 2 H+ → 6-Phospho-2-dehydro-D-gluconate + ADP C10H12N5O10P2 in the cytosol. Dehydrogluconokinase (EC 2.7.1.13), encoded by PP_3378.
- 6-Phospho-2-dehydro-D-gluconate + NADPH ⇌ 6-Phospho-D-gluconate + 2 H+ + NADP+ in the cytosol. Phosphogluconate 2 dehydrogenase (EC 1.1.1.43), encoded by PP_3376.

beta-Alanine metabolism
- L-Carnosine + H2O → Beta-Alanine + L-Histidine in the cytosol. Nalpha-(beta-alanyl)-L-histidine hydrolase IR, encoded by PP_0203 or PP_3844.
- Beta-Alanine + Pyruvate ⇌ L-Alanine + Malonate semialdehyde in the cytosol. B alanine pyruvate aminotransferase (EC 2.6.1.18), encoded by PP_0596.

ROS Detoxification
- 2 Hydrogen peroxide → 2 H2O + O2 in the cytosol. Catalase (EC 1.11.1.21, 1.11.1.6), encoded by PP_0115 or PP_3668.
- 2 H+ + 2 Superoxide anion → Hydrogen peroxide + O2 in the cytosol. Superoxide dismutase (EC 1.15.1.1), encoded by PP_0915 or PP_0946.

Cell Envelope Biosynthesis, Cellulose Metabolism
- H2O [cytosol] + 4 UDPglucose [cytosol] → Cellulose (n=4 repeating units) [periplasm] + 4 H+ [cytosol] + 4 UDP C9H11N2O12P2 [cytosol]. Cellulose synthase  UDP forming, encoded by PP_2635 and PP_2636 and PP_2638.
- Cellobiose + H2O → 2 D-Glucose in the periplasm. Beta glucosidase  periplasmic, encoded by PP_1403.

Other Amino Acid Metabolism
- Choline C5H14NO + NAD+ → Betaine aldehyde + H+ + NADH in the cytosol. Choline dehydrogenase (EC 1.1.1, 1.1.1.1), encoded by PP_5064.

Sulfite metabolism
- Hydrogen cyanide + Thiosulfate → H+ + Sulfite + Thiocyanate in the cytosol. Cyanide sulfurtransferase (EC 2.8.1.1), encoded by PP_0398 or PP_4907 or PP_5118.

Folate biosynthesis
- Dihydroneopterin → 2 Amino 4 hydroxy 6 hydroxymethyl 7 8 dihydropteridine C7H9N5O2 + Glycolaldehyde in the cytosol. Dihydroneopterin aldolase, encoded by PP_0392.
- 2 Amino 4 hydroxy 6 hydroxymethyl 7 8 dihydropteridine C7H9N5O2 + 4-Aminobenzoate → Dihydropteroate + H2O in the cytosol. Dihydropteroate synthase, encoded by PP_4717.

Formaldehyde Metabolism
- 2 Formaldehyde + H2O ⇌ Formate + H+ + Methanol in the cytosol. Formaldehyde dismutase, encoded by PP_0328.

Methane metabolism
- Formate + NAD+ → CO2 + NADH in the cytosol. Formate dehydrogenase (EC 1.2.1.2), encoded by (PP_0489 and PP_0490 and PP_0491 and PP_0492) or (PP_2183 and PP_2184 and PP_2185 and PP_2186).

Glycerolipid metabolism
- D-Glyceraldehyde + H2O + NAD+ ⇌ (R)-Glycerate + 2 H+ + NADH in the cytosol. D-Glyceraldehyde dehydrogenase (EC 1.2.1.3), encoded by PP_0545 or PP_2694.

Glyoxylate and dicarboxylate metabolism
- Glycolate C2H3O3 + O2 → Glyoxylate + Hydrogen peroxide in the cytosol. Glycolate oxidase (EC 1.1.3.15), encoded by PP_3745 and PP_3746 and PP_3747.
- (R)-3-Hydroxybutyryl-CoA ⇌ Crotonoyl-CoA + H2O in the cytosol. (3R)-3-Hydroxybutanoyl-CoA hydro-lyase (EC 4.2.1.55), encoded by PP_4817.

Methylglyoxal Metabolism
- H2O + (R)-S-Lactoylglutathione → Reduced glutathione + H+ + D-Lactate in the cytosol. Hydroxyacylglutathione hydrolase (EC 3.1.2.6), encoded by PP_4144.

Purine metabolism
- Guanosine + H2O → Guanine + D-Ribose in the cytosol. Ribosylpyrimidine nucleosidase (EC 3.2.2.1, 3.2.2.8), encoded by PP_2460.
- DGDP C10H12N5O10P2 + H+ + Phosphoenolpyruvate → DGTP C10H12N5O13P3 + Pyruvate in the cytosol. DGTP:pyruvate 2-O-phosphotransferase, cytosol (EC 2.7.1.40), encoded by PP_1362 or PP_4301.

Glutathione metabolism
- 2 Reduced glutathione + Hydrogen peroxide → Oxidized glutathione + 2 H2O in the cytosol. Glutathione peridoxase (EC 1.11.1.9), encoded by PP_0777 or PP_1686 or PP_1874.

Terpenoid backbone biosynthesis
- Hydroxymethylglutaryl CoA C27H39N7O20P3S → Acetoacetate + Acetyl-CoA in the cytosol. Hydroxymethylglutaryl-CoA lyase (EC 4.1.3.4), encoded by PP_3540.

Heme Degradation
- 5 H+ + 3 NADPH + 3 O2 + Protoheme C34H30FeN4O4 → Biliverdin cytosol + Carbon monoxide + Fe2+ + 3 H2O + 3 NADP+ in the cytosol. Heme oxygenase 1 (EC 1.14.99.3), encoded by PP_1005 or PP_2582.

Nucleotide Metabolism
- 5-Methylcytosine + H2O + H+ → Ammonium + Thymine C5H6N2O2 in the cytosol. 5-Methylcytosine aminohydrolase (EC 3.5.4.1), encoded by PP_3189.
- ATP C10H12N5O13P3 + Ammonium + UTP C9H11N2O15P3 → ADP C10H12N5O10P2 + CTP C9H12N3O14P3 + 2 H+ + Phosphate in the cytosol. CTP synthase  NH3 (EC 6.3.4.2), encoded by PP_1610.

Inositol Metabolism
- CoA + Malonate semialdehyde + NAD+ → Acetyl-CoA + CO2 + NADH in the cytosol. Methylmalonate-semialdehyde dehydrogenase (malonic semialdehyde) (EC 1.2.1, 1.2.1.18, 1.2.1.27), encoded by PP_0597.

Aromatic Compounds Degradation, Gallic acid Metabolism
- 4-oxalcitromalate → Oxaloacetate + Pyruvate in the cytosol. 4 oxalcitromalate aldolase (EC 4.1.3.17), encoded by PP_2514.
- 4-oxalomesaconate (keto form) ⇌ 4-Carboxy-2-hydroxyhexa-2,4-dienedioate in the cytosol. 4 oxalmesaconate isomerase (EC 5.3.3.10), encoded by PP_2513.

Central Metabolism
- Acetoacetate + Succinyl-CoA → Acetoacetyl-CoA + Succinate in the cytosol. 3-oxoacid CoA-transferase (Succinyl-CoA: acetoacetate) (EC 2.8.3.5), encoded by PP_3122 and PP_3123.

Aromatic Acid Breakdown
- Phenylacetic acid [extracellular space] ⇌ Phenylacetic acid [periplasm]. Phenylacetic acid transport via outer membrane porin, encoded by PP_3271.

Cofactor biosynthesis: Vitamin B12
- H+ + Precorrin 8 → Hydrogenobyrinate in the cytosol. Precorrin-8X methylmutase (EC 5.4.99.61), encoded by PP_4828.
- S-Adenosyl-L-methionine + H2O + Precorrin 5 → Acetate + S-Adenosyl-L-homocysteine + H+ + Precorrin 6A in the cytosol. Precorrin 5 <=> Precorrin 6X (EC 2.1.1.152), encoded by PP_3763.

TCA cycle
- Dihydrolipoamide C8H17NOS2 + NAD+ ⇌ H+ + Lipoamide C8H15NOS2 + NADH in the cytosol. Pyruvate dehydrogenase (dihydrolipoamide dehydrogenase) reversible (EC 1.8.1, 1.8.1.4), encoded by PP_4187 or PP_5366.

Aromatic Compounds Degradation, Phenylacetyl CoA Catabolom
- H2O + Phenethylamine + Pyrroloquinoline-quinone → Ammonium + Phenylacetaldehyde + Reduced pyrroloquinoline-quinone in the periplasm. Phenethylamine pqq  oxidoreductase  deaminating, encoded by PP_3459 and PP_3460 and PP_3461 and PP_3462.

Aromatic Compounds Degradation, Homogentisate pathway
- O2 + L-Phenylalanine + Tetrahydromonapterin → Dihydromonapterin + H2O + L-Tyrosine in the cytosol. L Phenylalanine tetrahydrobiopterinoxygen oxidoreductase  Tetrahydromonapterin, encoded by PP_4490 and PP_4491.

Phosphonate and phosphinate metabolism
- H2O + Phosphonoacetate → Acetate + Phosphate in the cytosol. Phosphonoacetate hydrolase, encoded by PP_0686.
- 2-Aminoethylphosphonate + Pyruvate ⇌ L-Alanine + Phosphonoacetaldehyde in the cytosol. 2 aminoethylphosphonate pyruvate transaminase, encoded by PP_2209.

Nucleotides
- ATP C10H12N5O13P3 + H+ + Sulfate → Adenosine 5'-phosphosulfate + Diphosphate in the cytosol. Sulfate adenylyltransferase (EC 2.7.7.4), encoded by PP_1303 and PP_1304.

Selenoamino acid metabolism
- ATP C10H12N5O13P3 + H2O + Selenomethionine → Phosphate + Diphosphate + Se-Adenosylselenomethionine in the cytosol. Selenomethionine adenosyltransferase (EC 2.5.1.6), encoded by PP_4967.
- ATP C10H12N5O13P3 + H2O + Selenide → AMP C10H12N5O7P + Phosphate + Selenophosphate in the cytosol. Selenophosphate synthase (EC 2.7.9.3), encoded by PP_0823.

Cofactor and Prosthetic Group Metabolism
- Hydrogen peroxide + Reduced thioredoxin → 2 H2O + Oxidized thioredoxin in the cytosol. Hydrogen peroxide reductase (thioredoxin) (EC 1.11.1.15, 1.11.1.16), encoded by (PP_0510 and PP_1235) or (PP_1235 and PP_5069) or (PP_1235 and PP_5215).

UREA CYCLE
- H2O + 2 H+ + Urea CH4N2O → CO2 + 2 Ammonium in the cytosol. Urease (EC 3.5.1.5), encoded by PP_2842 and PP_2843 and PP_2844 and PP_2845 and PP_2846 and PP_2847 and PP_2848 and PP_2849.

Aromatic Compound degradation
- 4-Hydroxybenzaldehyde + H2O + NAD+ → 4-Hydroxybenzoate + 2 H+ + NADH in the cytosol. 4-hydroxybenzaldehyde dehydrogenase (EC 1.2.1.28, 1.2.1.64), encoded by PP_3357.

Cofactor and Prosthetic Group Biosynthesis, Terpenoid backbone biosynthesis
- 2-C-methyl-D-erythritol 4-phosphate + CTP C9H12N3O14P3 → 4-(cytidine 5'-diphospho)-2-C-methyl-D-erythritol + Diphosphate in the cytosol. 2-C-methyl-D-erythritol 4-phosphate cytidylyltransferase, encoded by PP_1614.
- 2-phospho-4-(cytidine 5'-diphospho)-2-C-methyl-D-erythritol → 2-C-methyl-D-erythritol 2,4-cyclodiphosphate + CMP C9H12N3O8P in the cytosol. 2-C-methyl-D-erythritol 2,4-cyclodiphosphate synthase (EC 4.6.1.12), encoded by PP_1618.

Cofactor and Prosthetic Group Biosynthesis, Pantothenate and CoA Biosynthesis
- ATP C10H12N5O13P3 + 2 H+ + Pantetheine 4'-phosphate → Dephospho-CoA + Diphosphate in the cytosol. ATP:pantetheine-4'-phosphate adenylyltransferase (EC 2.7.7.3), encoded by PP_5123.

Fructose and mannose metabolism
- GTP C10H12N5O14P3 + H+ + D-Mannose 1-phosphate → GDP-D-mannose + Diphosphate in the cytosol. Mannose 1 phosphate guanylyltransferase (EC 2.7.7.13), encoded by PP_1277 or PP_1776.

Purine metabolism (De novo)
- ATP C10H12N5O13P3 + Glycine + 5-Phospho-beta-D-ribosylamine → ADP C10H12N5O10P2 + N1-(5-Phospho-D-ribosyl)glycinamide + 2 H+ + Phosphate in the cytosol. Phosphoribosylamine---glycine ligase (EC 6.3.4.13), encoded by PP_4823.

Aromatic Compounds Degradation, Toluene Pathway
- 2-Hydroxymuconate ⇌ 4-oxalocrotonate in the cytosol. 4 oxalocrotonate tautomerase (EC 5.3.2.6), encoded by PP_2504 or pWW0_090.
- 2-Hydroxy-5-methyl-cis,cis-muconate ⇌ 2-oxo-5-methyl-cis-muconate in the cytosol. 4 oxalocrotonate tautomerase  pXylene (EC 5.3.2.6), encoded by PP_2504 or pWW0_090.

Glycine, serine and threonine metabolism
- 2-Aminomalonate semialdehyde + H+ → Aminoacetaldehyde + CO2 in the cytosol. Aminoacetaldehyde CO2 ligase  spontaneous reaction, encoded by PP_s0001.

Alternate Carbon, Butanediol Metabolism
- R Acetoin C4H8O2 + CoA + NAD+ → Acetaldehyde + Acetyl-CoA + H+ + NADH in the cytosol. Acetoin dehydrogenase, encoded by PP_0553 and PP_0554 and PP_0555 and PP_0556.

Redox Metabolism
- Formaldehyde + H2O + NAD+ → Formate + 2 H+ + NADH in the cytosol. Aldehyde dehydrogenase  formaldehyde  NAD (EC 1.2.1.46), encoded by PP_0328 or PP_3970.

Biotin metabolism
- ATP C10H12N5O13P3 + Biotin + H+ → Biotinyl 5 AMP C20H27N7O9PS + Diphosphate in the cytosol. Biotin acetyl CoA carboxylase ligase (EC 6.2.1.11, 6.3.4.10, 6.3.4.11), encoded by PP_0437.

Phenylalanine metabolism
- FAD + H2O + D-phenylalanine → FADH2 + Ammonium + Phenylpyruvate in the cytosol. D Amino acid dehydrogenase  phe D, encoded by PP_2246 or PP_4434 or PP_5270.

Pyrimidine metabolism
- CTP C9H12N3O14P3 + H2O + H+ → Ammonium + UTP C9H11N2O15P3 in the cytosol. DCTP deaminase (EC 3.5.4.13), encoded by PP_1100.

Benzoate degradation
- CoA + 3-Oxoadipyl-CoA → Acetyl-CoA + Succinyl-CoA in the cytosol. 3-oxoadipyl-CoA thiolase (EC 2.3.1.16, 2.3.1.174), encoded by PP_1377 or PP_3280.

Cofactor and Prosthetic Group Biosynthesis, Thiamine Metabolism
- 4-Hydroxy-benzyl alcohol + NAD+ ⇌ 4-Hydroxybenzaldehyde + H+ + NADH in the cytosol. 4 hydroxy benzyl alcohol dehydrogenase, no gene assigned.